A KEGG organism pathway
Organism: Microvirga terrae (Prokaryotes > Bacteria > Alphaproteobacteria > Microvirga)
Genes are placed on KEGG's reference pathway by orthology. The organism may not use every step.
Only part of this genome's gene assignments is listed here. (part 8 of 8)

Further reactions:
* Peptide <=> L-Proline. Peptide + H2O <=> L-Proline + Peptide (R00135, EC 3.4.11.5). Catalysed by proline iminopeptidase: pip (HPT29_005430), pip (HPT29_021830).
* (R)-Malate <=> Pyruvate. (R)-Malate + NAD+ <=> Pyruvate + CO2 + NADH + H+ (R00215, EC 1.1.1.83). Catalysed by tartrate dehydrogenase/decarboxylase / D-malate dehydrogenase: HPT29_000230, HPT29_000235.
* 4-Carboxy-4-hydroxy-2-oxoadipate <=> Oxaloacetate. 4-Carboxy-4-hydroxy-2-oxoadipate <=> Oxaloacetate + Pyruvate (R00350, EC 4.1.3.17). Catalysed by 4-hydroxy-4-methyl-2-oxoglutarate aldolase: HPT29_013265.
* 4-Hydroxy-2-oxoglutarate <=> Glyoxylate. 4-Hydroxy-2-oxoglutarate <=> Pyruvate + Glyoxylate (R00470, EC 4.1.3.42). Catalysed by 2-dehydro-3-deoxyphosphogluconate aldolase / (4S)-4-hydroxy-2-oxoglutarate aldolase: eda.
* L-Asparagine <=> L-Aspartate. L-Asparagine + H2O <=> L-Aspartate + Ammonia (R00485, EC 3.5.1.1). Catalysed by L-asparaginase / beta-aspartyl-peptidase: HPT29_011580.
* L-Asparagine <=> L-Aspartate. ATP + L-Aspartate + L-Glutamine + H2O <=> AMP + Diphosphate + L-Asparagine + L-Glutamate (R00578, EC 6.3.5.4). Catalysed by asparagine synthase (glutamine-hydrolysing): asnB (HPT29_013680).
* ITP <=> IMP. ITP + H2O <=> IMP + Diphosphate (R00720, EC 3.6.1.66). Catalysed by XTP/dITP diphosphohydrolase: HPT29_005085; nucleoside triphosphate diphosphatase: mazG.
* ITP <=> IDP. ATP + IDP <=> ADP + ITP (R00722, EC 2.7.4.6). Catalysed by nucleoside-diphosphate kinase: ndk.
* Ethanol <=> Acetaldehyde. Ethanol + NADP+ <=> Acetaldehyde + NADPH + H+ (R00746, EC 1.1.1.2). Catalysed by alcohol dehydrogenase (NADP+): HPT29_003515, HPT29_025040.
* Ethanol <=> Acetaldehyde. Ethanol + NAD+ <=> Acetaldehyde + NADH + H+ (R00754, EC 1.1.1.1). Catalysed by alcohol dehydrogenase: HPT29_019945, HPT29_023025; S-(hydroxymethyl)glutathione dehydrogenase / alcohol dehydrogenase: HPT29_024305; alcohol dehydrogenase, propanol-preferring: HPT29_010465.
* Mannitol <=> D-Fructose. Mannitol + NAD+ <=> D-Fructose + NADH + H+ (R00868, EC 1.1.1.67). Catalysed by mannitol 2-dehydrogenase: HPT29_004230.
* D-Ribose <=> D-Ribose 5-phosphate. ATP + D-Ribose <=> ADP + D-Ribose 5-phosphate (R01051, EC 2.7.1.15). Catalysed by ribokinase: HPT29_011875.
* O-Acetyl-L-homoserine <=> L-Homocysteine. O-Acetyl-L-homoserine + Hydrogen sulfide <=> L-Homocysteine + Acetate (R01287, EC 2.5.1.49). Catalysed by O-acetylhomoserine (thiol)-lyase: HPT29_014320.
* Acyl-[acyl-carrier protein] <=> trans-2,3-Dehydroacyl-[acyl-carrier protein]. Acyl-[acyl-carrier protein] + NADP+ <=> trans-2,3-Dehydroacyl-[acyl-carrier protein] + NADPH + H+ (R01404, EC 1.3.1.10). Catalysed by enoyl-[acyl-carrier protein] reductase I: fabI.
* D-Xylose <=> D-Xylonolactone. D-Xylose + NAD+ <=> D-Xylonolactone + NADH + H+ (R01429, EC 1.1.1.175). Catalysed by D-xylose 1-dehydrogenase: HPT29_004385, HPT29_024330.
* D-Xylonate <=> 2-Dehydro-3-deoxy-D-xylonate. D-Xylonate <=> 2-Dehydro-3-deoxy-D-xylonate + H2O (R02429, EC 4.2.1.82). Catalysed by xylonate dehydratase: HPT29_022305.
* Cob(I)alamin <=> Cobamide coenzyme. ATP + Cob(I)alamin <=> Triphosphate + Cobamide coenzyme (R01492, EC 2.5.1.17). Catalysed by cob(I)alamin adenosyltransferase: HPT29_022460; cob(I)alamin adenosyltransferase: cobO.
* Deoxycytidine <=> dCMP. dCMP + H2O <=> Deoxycytidine + Orthophosphate (R01664, EC 3.1.3.5, 3.1.3.89). Catalysed by 5'/3'-nucleotidase: surE; 5'-nucleotidase: HPT29_018955; 5'-nucleotidase / UDP-sugar diphosphatase: HPT29_022120.
* Pyridoxal <=> Pyridoxamine. Pyridoxamine + H2O + Oxygen <=> Pyridoxal + Ammonia + Hydrogen peroxide (R01710, EC 1.4.3.5). Catalysed by pyridoxamine 5'-phosphate oxidase: pdxH.
* Pyridoxal <=> Pyridoxine. Pyridoxine + Oxygen <=> Pyridoxal + Hydrogen peroxide (R01711, EC 1.4.3.5). Catalysed by pyridoxamine 5'-phosphate oxidase: pdxH.
* (R)-S-Lactoylglutathione <=> (R)-Lactate. (R)-S-Lactoylglutathione + H2O <=> Glutathione + (R)-Lactate (R01736, EC 3.1.2.6). Catalysed by hydroxyacylglutathione hydrolase: gloB (HPT29_003150), HPT29_024300.
* 2-Keto-D-gluconic acid <=> D-Gluconic acid. D-Gluconic acid + FAD <=> 2-Keto-D-gluconic acid + FADH2 (R01741, EC 1.1.99.3). Catalysed by gluconate 2-dehydrogenase alpha chain: HPT29_026010; gluconate 2-dehydrogenase gamma chain: HPT29_026015.
* O-Acetyl-L-homoserine <=> L-Homoserine. Acetyl-CoA + L-Homoserine <=> CoA + O-Acetyl-L-homoserine (R01776, EC 2.3.1.31). Catalysed by homoserine O-acetyltransferase/O-succinyltransferase: HPT29_002800.
* Quinate <=> 3-Dehydroquinate. Quinate + NAD+ <=> 3-Dehydroquinate + NADH + H+ (R01872, EC 1.1.1.24). Catalysed by quinate/shikimate dehydrogenase (NAD+): HPT29_004335.
* D-Glucosamine <=> D-Glucosamine 6-phosphate. ATP + D-Glucosamine <=> ADP + D-Glucosamine 6-phosphate (R01961, EC 2.7.1.8). Catalysed by glucosamine kinase: HPT29_003380.
* O-Acetyl-L-homoserine <=> L-Homocysteine. O-Acetyl-L-homoserine + Thiosulfate + Thioredoxin + H+ <=> L-Homocysteine + Sulfite + Thioredoxin disulfide + Acetate (R02026). Catalysed by cystathionine gamma-synthase: HPT29_002865; O-acetylhomoserine (thiol)-lyase: HPT29_014320.
* Imidazole-4-acetaldehyde <=> Imidazole-4-acetate. Imidazole-4-acetaldehyde + NAD+ + H2O <=> Imidazole-4-acetate + NADH + H+ (R04065, EC 1.2.1.3). Catalysed by aldehyde dehydrogenase (NAD+): HPT29_016180.
* N-Methylhistamine <=> Methylimidazole acetaldehyde. N-Methylhistamine + H2O + Oxygen <=> Methylimidazole acetaldehyde + Ammonia + Hydrogen peroxide (R04674, EC 1.4.3.4). Catalysed by monoamine oxidase: HPT29_014870.
* (S)-Lactaldehyde <=> (S)-Lactate. (S)-Lactaldehyde + NAD+ + H2O <=> (S)-Lactate + NADH + H+ (R01446, EC 1.2.1.22). Catalysed by lactaldehyde dehydrogenase / glycolaldehyde dehydrogenase: aldA.
* Nicotinamide-beta-riboside <=> Nicotinamide. Nicotinamide-beta-riboside + Orthophosphate <=> Nicotinamide + alpha-D-Ribose 1-phosphate (R02294, EC 2.4.2.1). Catalysed by purine-nucleoside phosphorylase: HPT29_005570.
* Nicotinamide-beta-riboside <=> Nicotinamide D-ribonucleotide. Nicotinamide D-ribonucleotide + H2O <=> Nicotinamide-beta-riboside + Orthophosphate (R02323, EC 3.1.3.5). Catalysed by 5'/3'-nucleotidase: surE; 5'-nucleotidase / UDP-sugar diphosphatase: HPT29_022120.
* Nicotinamide D-ribonucleotide <=> NAD+. NAD+ + H2O <=> AMP + Nicotinamide D-ribonucleotide (R00103, EC 3.6.1.22, 3.6.1.9). Catalysed by NAD+ diphosphatase: nudC; nucleoside triphosphate diphosphatase: mazG.
* Nicotinamide D-ribonucleotide <=> NAD+. ATP + Nicotinamide D-ribonucleotide <=> Diphosphate + NAD+ (R00137, EC 2.7.7.18). Catalysed by nicotinate-nucleotide adenylyltransferase: HPT29_022550.
* Nicotinamide D-ribonucleotide <=> Nicotinate D-ribonucleotide. Nicotinamide D-ribonucleotide + H2O <=> Nicotinate D-ribonucleotide + Ammonia (R02322, EC 3.5.1.42). Catalysed by nicotinamide-nucleotide amidase: HPT29_013035.
* L-Rhamnose <=> L-Rhamnulose (R02437, EC 5.3.1.14). Catalysed by L-rhamnose isomerase / sugar isomerase: rhaI (HPT29_007840).
* 2-Dehydro-3-deoxy-L-rhamnonate <=> 2,4-Diketo-3-deoxy-L-fuconate. 2-Dehydro-3-deoxy-L-rhamnonate + NAD+ <=> 2,4-Diketo-3-deoxy-L-fuconate + NADH + H+ (R11339, EC 1.1.1.401). Catalysed by 2-dehydro-3-deoxy-L-rhamnonate dehydrogenase (NAD+): HPT29_003165.
* Deoxycytidine <=> Deoxyuridine. Deoxycytidine + H2O <=> Deoxyuridine + Ammonia (R02485, EC 3.5.4.5). Catalysed by cytidine deaminase: cdd.
* Deoxyuridine <=> dUMP. ATP + Deoxyuridine <=> ADP + dUMP (R02099, EC 2.7.1.21). Catalysed by thymidine kinase: HPT29_002375.
* Deoxyuridine <=> dUMP. dUMP + H2O <=> Deoxyuridine + Orthophosphate (R02102, EC 3.1.3.5, 3.1.3.89). Catalysed by 5'/3'-nucleotidase: surE; 5'-nucleotidase: HPT29_018955; 5'-nucleotidase / UDP-sugar diphosphatase: HPT29_022120.
* Deoxyuridine <=> Uracil. Deoxyuridine + Orthophosphate <=> Uracil + 2-Deoxy-D-ribose 1-phosphate (R02484, EC 2.4.2.4, 2.4.2.1). Catalysed by thymidine phosphorylase: deoA; purine-nucleoside phosphorylase: HPT29_005570.
* (R)-Lactaldehyde <=> Methylglyoxal. (R)-Lactaldehyde + NAD+ <=> Methylglyoxal + NADH + H+ (R02527, EC 1.1.1.79). Catalysed by glyoxylate/hydroxypyruvate reductase: HPT29_005585.
* (R)-S-Lactoylglutathione <=> Methylglyoxal. (R)-S-Lactoylglutathione <=> Glutathione + Methylglyoxal (R02530, EC 4.4.1.5). Catalysed by lactoylglutathione lyase: HPT29_009800, HPT29_017055.
* beta-D-Fructose 6-phosphate <=> alpha-D-Glucose 6-phosphate. alpha-D-Glucose 6-phosphate <=> beta-D-Fructose 6-phosphate (R02740, EC 5.3.1.9). Catalysed by glucose-6-phosphate isomerase: HPT29_019970.
* 2-Deoxy-D-ribose 1-phosphate <=> 2-Deoxy-D-ribose 5-phosphate (R02749, EC 5.4.2.7). Catalysed by phosphopentomutase: HPT29_005625.
* 2-Deoxy-D-ribose 5-phosphate <=> D-Glyceraldehyde 3-phosphate. 2-Deoxy-D-ribose 5-phosphate <=> D-Glyceraldehyde 3-phosphate + Acetaldehyde (R01066, EC 4.1.2.4). Catalysed by deoxyribose-phosphate aldolase: deoC (HPT29_005575).
* 2-Deoxy-D-ribose 5-phosphate <=> Deoxyribose. 2-Deoxy-D-ribose 5-phosphate + ADP <=> Deoxyribose + ATP (R02750, EC 2.7.1.15). Catalysed by ribokinase: HPT29_011875.
* 3-Oxoacyl-[acyl-carrier protein] <=> (3R)-3-Hydroxyacyl-[acyl-carrier protein]. (3R)-3-Hydroxyacyl-[acyl-carrier protein] + NADP+ <=> 3-Oxoacyl-[acyl-carrier protein] + NADPH + H+ (R02767, EC 1.1.1.100). Catalysed by 3-oxoacyl-[acyl-carrier protein] reductase: HPT29_001675, HPT29_003445, HPT29_010375, fabG, HPT29_016185, HPT29_027790.
* (3R)-3-Hydroxyacyl-[acyl-carrier protein] <=> trans-2,3-Dehydroacyl-[acyl-carrier protein]. (3R)-3-Hydroxyacyl-[acyl-carrier protein] <=> trans-2,3-Dehydroacyl-[acyl-carrier protein] + H2O (R10208, EC 4.2.1.59). Catalysed by 3-hydroxyacyl-[acyl-carrier protein] dehydratase / trans-2-decenoyl-[acyl-carrier protein] isomerase: fabA; 3-hydroxyacyl-[acyl-carrier-protein] dehydratase: HPT29_001660, fabZ.
* UDP-N-acetylmuramoyl-L-alanine <=> UDP-N-acetylmuramoyl-L-alanyl-D-glutamate. ATP + UDP-N-acetylmuramoyl-L-alanine + D-Glutamate <=> ADP + Orthophosphate + UDP-N-acetylmuramoyl-L-alanyl-D-glutamate (R02783, EC 6.3.2.9). Catalysed by UDP-N-acetylmuramoylalanine--D-glutamate ligase: murD (HPT29_007410).
* UDP-N-acetylmuramoyl-L-alanyl-gamma-D-glutamyl-L-lysine <=> UDPMurNAc(oyl-L-Ala-D-gamma-Glu-L-Lys-D-Ala-D-Ala). ATP + UDP-N-acetylmuramoyl-L-alanyl-gamma-D-glutamyl-L-lysine + D-Alanyl-D-alanine <=> ADP + Orthophosphate + UDPMurNAc(oyl-L-Ala-D-gamma-Glu-L-Lys-D-Ala-D-Ala) (R04573, EC 6.3.2.10). Catalysed by UDP-N-acetylmuramoyl-tripeptide--D-alanyl-D-alanine ligase: HPT29_007400.
* UDPMurNAc(oyl-L-Ala-D-gamma-Glu-L-Lys-D-Ala-D-Ala) <=> MurAc(oyl-L-Ala-D-gamma-Glu-L-Lys-D-Ala-D-Ala)-diphospho-undecaprenol. UDPMurNAc(oyl-L-Ala-D-gamma-Glu-L-Lys-D-Ala-D-Ala) + di-trans,poly-cis-Undecaprenyl phosphate <=> UMP + MurAc(oyl-L-Ala-D-gamma-Glu-L-Lys-D-Ala-D-Ala)-diphospho-undecaprenol (R05629, EC 2.7.8.13). Catalysed by phospho-N-acetylmuramoyl-pentapeptide-transferase: mraY.
* MurAc(oyl-L-Ala-D-gamma-Glu-L-Lys-D-Ala-D-Ala)-diphospho-undecaprenol <=> Undecaprenyl-diphospho-N-acetylmuramoyl-(N-acetylglucosamine)-L-alanyl-gamma-D-glutamyl-L-lysyl-D-alanyl-D-alanine. MurAc(oyl-L-Ala-D-gamma-Glu-L-Lys-D-Ala-D-Ala)-diphospho-undecaprenol + UDP-N-acetyl-alpha-D-glucosamine <=> Undecaprenyl-diphospho-N-acetylmuramoyl-(N-acetylglucosamine)-L-alanyl-gamma-D-glutamyl-L-lysyl-D-alanyl-D-alanine + UDP (R05662, EC 2.4.1.227). Catalysed by UDP-N-acetylglucosamine--N-acetylmuramyl-(pentapeptide) pyrophosphoryl-undecaprenol N-acetylglucosamine transferase: murG.
* XTP <=> Xanthosine 5'-phosphate. XTP + H2O <=> Xanthosine 5'-phosphate + Diphosphate (R02720, EC 3.6.1.66). Catalysed by XTP/dITP diphosphohydrolase: HPT29_005085.
* 5-Hydroxyindoleacetaldehyde <=> Serotonin. Serotonin + H2O + Oxygen <=> 5-Hydroxyindoleacetaldehyde + Ammonia + Hydrogen peroxide (R02908, EC 1.4.3.4). Catalysed by monoamine oxidase: HPT29_014870.
* Pantetheine <=> Pantetheine 4'-phosphate. ATP + Pantetheine <=> ADP + Pantetheine 4'-phosphate (R02971, EC 2.7.1.33). Catalysed by type I pantothenate kinase: coaA.
* UDP-N-acetylmuramoyl-L-alanine <=> UDP-N-acetylmuramate. ATP + UDP-N-acetylmuramate + L-Alanine <=> ADP + Orthophosphate + UDP-N-acetylmuramoyl-L-alanine (R03193, EC 6.3.2.8). Catalysed by UDP-N-acetylmuramate--alanine ligase: murC (HPT29_007425).
* O-Acetyl-L-homoserine <=> L-Cystathionine. O-Acetyl-L-homoserine + L-Cysteine <=> L-Cystathionine + Acetate (R03217, EC 2.5.1.48). Catalysed by cystathionine gamma-synthase: HPT29_002865.
* 4-Trimethylammoniobutanal <=> 4-Trimethylammoniobutanoate. 4-Trimethylammoniobutanal + NAD+ + H2O <=> 4-Trimethylammoniobutanoate + NADH + H+ (R03283, EC 1.2.1.3). Catalysed by aldehyde dehydrogenase (NAD+): HPT29_016180.
* 2-Carboxy-2,5-dihydro-5-oxofuran-2-acetate <=> 3-Carboxy-cis,cis-muconate (R03307, EC 5.5.1.2). Catalysed by 3-carboxy-cis,cis-muconate cycloisomerase: HPT29_013290.
* 3-Carboxy-cis,cis-muconate <=> 3,4-Dihydroxybenzoate. 3,4-Dihydroxybenzoate + Oxygen <=> 3-Carboxy-cis,cis-muconate (R01631, EC 1.13.11.3). Catalysed by protocatechuate 3,4-dioxygenase, alpha subunit: pcaG (HPT29_013310); protocatechuate 3,4-dioxygenase, beta subunit: pcaH (HPT29_013315).
* 2-Carboxy-2,5-dihydro-5-oxofuran-2-acetate <=> 2-Oxo-2,3-dihydrofuran-5-acetate. 2-Carboxy-2,5-dihydro-5-oxofuran-2-acetate <=> 2-Oxo-2,3-dihydrofuran-5-acetate + CO2 (R03470, EC 4.1.1.44). Catalysed by 4-carboxymuconolactone decarboxylase: pcaC (HPT29_013320), HPT29_025050.
* 2',3'-Cyclic AMP <=> 3'-AMP. 2',3'-Cyclic AMP + H2O <=> 3'-AMP (R03537, EC 3.1.4.16). Catalysed by 2',3'-cyclic-nucleotide 2'-phosphodiesterase / 3'-nucleotidase: HPT29_002870; 2',3'-cyclic-nucleotide 2'-phosphodiesterase: HPT29_021755.
* 3'-AMP <=> Adenosine. 3'-AMP + H2O <=> Adenosine + Orthophosphate (R01562, EC 3.1.3.6). Catalysed by 2',3'-cyclic-nucleotide 2'-phosphodiesterase / 3'-nucleotidase: HPT29_002870; 5'/3'-nucleotidase: surE.
* 2',3'-Cyclic UMP <=> 3'-UMP. 2',3'-Cyclic UMP + H2O <=> 3'-UMP (R03538, EC 3.1.4.16). Catalysed by 2',3'-cyclic-nucleotide 2'-phosphodiesterase / 3'-nucleotidase: HPT29_002870; 2',3'-cyclic-nucleotide 2'-phosphodiesterase: HPT29_021755.
* 3'-UMP <=> Uridine. 3'-UMP + H2O <=> Uridine + Orthophosphate (R01877, EC 3.1.3.6). Catalysed by 2',3'-cyclic-nucleotide 2'-phosphodiesterase / 3'-nucleotidase: HPT29_002870; 5'/3'-nucleotidase: surE.
* Carbamate <=> Carbamoyl phosphate. ATP + Carbamate <=> ADP + Carbamoyl phosphate (R01395, EC 6.3.5.5). Catalysed by carbamoyl-phosphate synthase large subunit: carB; carbamoyl-phosphate synthase small subunit: carA.
* D-Allose 6-phosphate <=> D-Allulose 6-phosphate (R09030, EC 5.3.1.6). Catalysed by ribose 5-phosphate isomerase B: rpiB.
* L-Selenocysteine <=> L-Alanine + Hydrogen selenide. L-Selenocysteine + Reduced acceptor <=> Hydrogen selenide + L-Alanine + Acceptor (R03599, EC 4.4.1.16). Catalysed by cysteine desulfurase / selenocysteine lyase: HPT29_014580.
* Aminoacetone <=> Methylglyoxal. Aminoacetone + H2O + Oxygen <=> Methylglyoxal + Ammonia + Hydrogen peroxide (R02529, EC 1.4.3.4). Catalysed by monoamine oxidase: HPT29_014870.
* Phylloquinone <=> Phylloquinol. Phylloquinone + NADH + H+ <=> Phylloquinol + NAD+ (R03816, EC 1.6.5.2). Catalysed by NAD(P)H dehydrogenase (quinone): wrbA.
* Glutaminyl-tRNA <=> L-Glutamyl-tRNA(Gln). Glutaminyl-tRNA + L-Glutamate + Orthophosphate + ADP <=> L-Glutamyl-tRNA(Gln) + L-Glutamine + ATP + H2O (R03905, EC 6.3.5.7). Catalysed by aspartyl-tRNA(Asn)/glutamyl-tRNA(Gln) amidotransferase subunit A: HPT29_002090, gatA (HPT29_015475), HPT29_016250; aspartyl-tRNA(Asn)/glutamyl-tRNA(Gln) amidotransferase subunit B: gatB (HPT29_015450); aspartyl-tRNA(Asn)/glutamyl-tRNA(Gln) amidotransferase subunit C: gatC (HPT29_015480).
* 2',3'-Cyclic CMP <=> 3'-CMP. 2',3'-Cyclic CMP + H2O <=> 3'-CMP (R03929, EC 3.1.4.16). Catalysed by 2',3'-cyclic-nucleotide 2'-phosphodiesterase / 3'-nucleotidase: HPT29_002870; 2',3'-cyclic-nucleotide 2'-phosphodiesterase: HPT29_021755.
* 3'-CMP <=> Cytidine. 3'-CMP + H2O <=> Cytidine + Orthophosphate (R02370, EC 3.1.3.6). Catalysed by 2',3'-cyclic-nucleotide 2'-phosphodiesterase / 3'-nucleotidase: HPT29_002870; 5'/3'-nucleotidase: surE.
* Chloranil <=> Tetrachlorohydroquinone. Tetrachlorohydroquinone + NAD+ <=> Chloranil + NADH + H+ (R11585, EC 1.1.1.404). Catalysed by tetrachlorobenzoquinone reductase: HPT29_026805.
* 2-Hydroxyglutarate <=> 2-Hydroxyglutaryl-CoA. Acetyl-CoA + 2-Hydroxyglutarate <=> Acetate + 2-Hydroxyglutaryl-CoA (R04000, EC 2.8.3.12). Catalysed by glutaconate CoA-transferase, subunit A: HPT29_013305; glutaconate CoA-transferase, subunit B: HPT29_013300.
* 3-Hydroxyisovaleryl-CoA <=> 3-Methylcrotonyl-CoA. 3-Hydroxyisovaleryl-CoA <=> 3-Methylcrotonyl-CoA + H2O (R04137, EC 4.2.1.17). Catalysed by enoyl-CoA hydratase: HPT29_024735; 3-hydroxyacyl-CoA dehydrogenase / enoyl-CoA hydratase / 3-hydroxybutyryl-CoA epimerase: HPT29_020990.
* (2S,3S)-3-Hydroxy-2-methylbutanoyl-CoA <=> 2-Methylacetoacetyl-CoA. (2S,3S)-3-Hydroxy-2-methylbutanoyl-CoA + NAD+ <=> 2-Methylacetoacetyl-CoA + NADH + H+ (R04203, EC 1.1.1.35). Catalysed by 3-hydroxyacyl-CoA dehydrogenase / enoyl-CoA hydratase / 3-hydroxybutyryl-CoA epimerase: HPT29_020990.
* (2S,3S)-3-Hydroxy-2-methylbutanoyl-CoA <=> 2-Methylbut-2-enoyl-CoA. (2S,3S)-3-Hydroxy-2-methylbutanoyl-CoA <=> 2-Methylbut-2-enoyl-CoA + H2O (R04204, EC 4.2.1.17). Catalysed by enoyl-CoA hydratase: HPT29_024735; 3-hydroxyacyl-CoA dehydrogenase / enoyl-CoA hydratase / 3-hydroxybutyryl-CoA epimerase: HPT29_020990.
* 2-Methylbut-2-enoyl-CoA <=> (S)-2-Methylbutanoyl-CoA. (S)-2-Methylbutanoyl-CoA + Acceptor <=> 2-Methylbut-2-enoyl-CoA + Reduced acceptor (R03172, EC 1.3.8.7). Catalysed by acyl-CoA dehydrogenase: HPT29_008320.
* 2-Pyrone-4,6-dicarboxylate <=> (1E)-4-Oxobut-1-ene-1,2,4-tricarboxylate. 2-Pyrone-4,6-dicarboxylate + H2O <=> (1E)-4-Oxobut-1-ene-1,2,4-tricarboxylate (R04277, EC 3.1.1.57). Catalysed by 2-pyrone-4,6-dicarboxylate lactonase: HPT29_013245.
* (1E)-4-Oxobut-1-ene-1,2,4-tricarboxylate <=> (1E,3E)-4-Hydroxybuta-1,3-diene-1,2,4-tricarboxylate (R07839, EC 5.3.2.8). Catalysed by 4-oxalomesaconate tautomerase: HPT29_013255.
* trans-3-Hydroxy-L-proline <=> 1-Pyrroline-2-carboxylate. trans-3-Hydroxy-L-proline <=> 1-Pyrroline-2-carboxylate + H2O (R04374, EC 4.2.1.77). Catalysed by trans-L-3-hydroxyproline dehydratase: HPT29_023210.
* 4-Carboxy-4-hydroxy-2-oxoadipate <=> (1E)-4-Oxobut-1-ene-1,2,4-tricarboxylate. 4-Carboxy-4-hydroxy-2-oxoadipate <=> (1E)-4-Oxobut-1-ene-1,2,4-tricarboxylate + H2O (R04478, EC 4.2.1.83). Catalysed by 4-oxalomesaconate hydratase: HPT29_013260.
* 3-(3-Hydroxyphenyl)propanoic acid <=> 3-(2,3-Dihydroxyphenyl)propanoate. 3-(3-Hydroxyphenyl)propanoic acid + Oxygen + NADH + H+ <=> 3-(2,3-Dihydroxyphenyl)propanoate + H2O + NAD+ (R06786, EC 1.14.13.127). Catalysed by 3-(3-hydroxy-phenyl)propionate hydroxylase: HPT29_004090.
* 5-Hydroxyindoleacetaldehyde <=> 5-Hydroxyindoleacetate. 5-Hydroxyindoleacetaldehyde + NAD+ + H2O <=> 5-Hydroxyindoleacetate + H+ + NADH (R04903, EC 1.2.1.3). Catalysed by aldehyde dehydrogenase (NAD+): HPT29_016180.
* 5-Hydroxykynurenamine <=> 4,6-Dihydroxyquinoline. 5-Hydroxykynurenamine + H2O + Oxygen <=> 4,6-Dihydroxyquinoline + Ammonia + Hydrogen peroxide + H2O (R04908, EC 1.4.3.4). Catalysed by monoamine oxidase: HPT29_014870.
* Se-Methyl-L-selenocysteine <=> Methaneselenol. Se-Methyl-L-selenocysteine + H2O <=> Pyruvate + Ammonia + Methaneselenol (R09366, EC 4.4.1.1). Catalysed by cystathionine gamma-lyase: HPT29_016565.
* L-Selenocysteine <=> L-Selenocystathionine. O-Phosphorylhomoserine + L-Selenocysteine <=> L-Selenocystathionine + Orthophosphate (R04944, EC 2.5.1.48). Catalysed by cystathionine gamma-synthase: HPT29_002865.
* L-Selenocystathionine <=> Selenohomocysteine. L-Selenocystathionine + H2O <=> Selenohomocysteine + Ammonia + Pyruvate (R04941, EC 4.4.1.13). Catalysed by cysteine-S-conjugate beta-lyase: metC.
* Selenohomocysteine <=> L-Selenomethionine. Selenohomocysteine + 5-Methyltetrahydropteroyltri-L-glutamate <=> L-Selenomethionine + Tetrahydropteroyltri-L-glutamate (R09365, EC 2.1.1.13). Catalysed by 5-methyltetrahydrofolate--homocysteine methyltransferase: metH.
* L-Selenomethionine <=> Methaneselenol. L-Selenomethionine + H2O <=> Methaneselenol + Ammonia + 2-Oxobutanoate (R04770, EC 4.4.1.1, 4.4.1.11). Catalysed by cystathionine gamma-lyase: HPT29_016565; methionine-gamma-lyase: HPT29_004780, HPT29_008565.
* L-Selenomethionine <=> Selenomethionyl-tRNA(Met). ATP + L-Selenomethionine + tRNA(Met) <=> AMP + Diphosphate + Selenomethionyl-tRNA(Met) (R04773, EC 6.1.1.10). Catalysed by methionyl-tRNA synthetase: metG (HPT29_013115).
* L-Selenocysteine <=> L-Selenocystathionine. O-Succinyl-L-homoserine + L-Selenocysteine <=> L-Selenocystathionine + Succinate (R04946, EC 2.5.1.48). Catalysed by cystathionine gamma-synthase: HPT29_002865.
* 2',3'-Cyclic GMP <=> Guanosine 3'-phosphate. 2',3'-Cyclic GMP + H2O <=> Guanosine 3'-phosphate (R05135, EC 3.1.4.16). Catalysed by 2',3'-cyclic-nucleotide 2'-phosphodiesterase / 3'-nucleotidase: HPT29_002870; 2',3'-cyclic-nucleotide 2'-phosphodiesterase: HPT29_021755.
* Guanosine 3'-phosphate <=> Guanosine. Guanosine 3'-phosphate + H2O <=> Guanosine + Orthophosphate (R02148, EC 3.1.3.6). Catalysed by 2',3'-cyclic-nucleotide 2'-phosphodiesterase / 3'-nucleotidase: HPT29_002870; 5'/3'-nucleotidase: surE.
* trans-3-Chloroacrylic acid <=> trans-3-Chloroallyl aldehyde. trans-3-Chloroallyl aldehyde + H2O <=> trans-3-Chloroacrylic acid + 2 H+ (R05237, EC 1.2.1.3). Catalysed by aldehyde dehydrogenase (NAD+): HPT29_016180.
* trans-3-Chloroallyl aldehyde <=> trans-3-Chloro-2-propene-1-ol. trans-3-Chloro-2-propene-1-ol + NAD+ <=> trans-3-Chloroallyl aldehyde + NADH + H+ (R05233, EC 1.1.1.1). Catalysed by alcohol dehydrogenase: HPT29_019945, HPT29_023025; S-(hydroxymethyl)glutathione dehydrogenase / alcohol dehydrogenase: HPT29_024305; alcohol dehydrogenase, propanol-preferring: HPT29_010465.
* cis-3-Chloroacrylic acid <=> cis-3-Chloroallyl aldehyde. cis-3-Chloroallyl aldehyde + H2O <=> cis-3-Chloroacrylic acid + 2 H+ (R05238, EC 1.2.1.3). Catalysed by aldehyde dehydrogenase (NAD+): HPT29_016180.
* cis-3-Chloroallyl aldehyde <=> cis-3-Chloro-2-propene-1-ol. cis-3-Chloro-2-propene-1-ol + NAD+ <=> cis-3-Chloroallyl aldehyde + NADH + H+ (R05234, EC 1.1.1.1). Catalysed by alcohol dehydrogenase: HPT29_019945, HPT29_023025; S-(hydroxymethyl)glutathione dehydrogenase / alcohol dehydrogenase: HPT29_024305; alcohol dehydrogenase, propanol-preferring: HPT29_010465.
* Chloroacetic acid <=> Chloroacetaldehyde. Chloroacetaldehyde + NAD+ + H2O <=> Chloroacetic acid + NADH + H+ (R05286, EC 1.2.1.3). Catalysed by aldehyde dehydrogenase (NAD+): HPT29_016180.
* Chloroacetic acid <=> Glycolate. Chloroacetic acid + H2O <=> Glycolate + Hydrochloric acid (R05287, EC 3.8.1.2, 3.8.1.3). Catalysed by 2-haloacid dehalogenase: HPT29_005370, HPT29_017510; haloacetate dehalogenase: HPT29_006300, HPT29_019925.
* cis-2-Chloro-4-carboxymethylenebut-2-en-1,4-olide <=> 2-Chloromaleylacetate. cis-2-Chloro-4-carboxymethylenebut-2-en-1,4-olide + H2O <=> 2-Chloromaleylacetate (R05511, EC 3.1.1.45). Catalysed by carboxymethylenebutenolidase: HPT29_000295, HPT29_012305, HPT29_023795.
* 4-Chlorocatechol <=> 5-Chloro-2-hydroxymuconic semialdehyde. 4-Chlorocatechol + Oxygen <=> 5-Chloro-2-hydroxymuconic semialdehyde (R05406, EC 1.13.11.2). Catalysed by catechol 2,3-dioxygenase: HPT29_020950.
* Cobalt-precorrin 3 <=> Cobalt-precorrin 4. Cobalt-precorrin 3 + S-Adenosyl-L-methionine <=> Cobalt-precorrin 4 + S-Adenosyl-L-homocysteine (R05809, EC 2.1.1.131). Catalysed by precorrin-3B C17-methyltransferase / cobalt-factor III methyltransferase: cobJ.
* L-Allothreonine <=> Glycine. L-Allothreonine <=> Glycine + Acetaldehyde (R06171, EC 4.1.2.48). Catalysed by threonine aldolase: HPT29_022065.
* (R,R)-Tartaric acid <=> 2-Hydroxy-3-oxosuccinate. (R,R)-Tartaric acid + NAD+ <=> 2-Hydroxy-3-oxosuccinate + NADH + H+ (R06180, EC 1.1.1.93). Catalysed by tartrate dehydrogenase/decarboxylase / D-malate dehydrogenase: HPT29_000230, HPT29_000235.
* 4-Fluoromuconolactone <=> 2-Maleylacetate. 4-Fluoromuconolactone + H2O <=> 2-Maleylacetate + Hydrofluoric acid (R08121, EC 3.1.1.45). Catalysed by carboxymethylenebutenolidase: HPT29_000295, HPT29_012305, HPT29_023795.
* 1D-chiro-Inositol <=> 1-Keto-D-chiro-inositol. 1D-chiro-Inositol + NAD+ <=> 1-Keto-D-chiro-inositol + NADH + H+ (R09951, EC 1.1.1.369). Catalysed by myo-inositol 2-dehydrogenase / D-chiro-inositol 1-dehydrogenase: iolG.
* Linamarin <=> Acetone cyanohydrin. Linamarin + H2O <=> Acetone cyanohydrin + beta-D-Glucose (R10040, EC 3.2.1.21). Catalysed by beta-glucosidase: HPT29_002630.
* 2-Dehydro-3-deoxy-L-fuconate <=> 2,4-Diketo-3-deoxy-L-fuconate. 2-Dehydro-3-deoxy-L-fuconate + NAD+ <=> 2,4-Diketo-3-deoxy-L-fuconate + NADH + H+ (R10690, EC 1.1.1.434). Catalysed by 2-dehydro-3-deoxy-L-fuconate 4-dehydrogenase: HPT29_022300.
* (S)-2-Aminobutanoate <=> 2-Oxobutanoate. (S)-2-Aminobutanoate + 2-Oxoglutarate <=> 2-Oxobutanoate + L-Glutamate (R10991, EC 2.6.1.42). Catalysed by branched-chain amino acid aminotransferase: HPT29_006650, HPT29_017505.
* (S)-2-Aminobutanoate <=> gamma-L-Glutamyl-L-2-aminobutyrate. ATP + L-Glutamate + (S)-2-Aminobutanoate <=> ADP + Orthophosphate + gamma-L-Glutamyl-L-2-aminobutyrate (R10993, EC 6.3.2.2). Catalysed by glutamate---cysteine ligase: HPT29_019860.
* gamma-L-Glutamyl-L-2-aminobutyrate <=> Ophthalmate. ATP + gamma-L-Glutamyl-L-2-aminobutyrate + Glycine <=> ADP + Orthophosphate + Ophthalmate (R10994, EC 6.3.2.3). Catalysed by glutathione synthase: gshB.
* Oxamate <=> Oxalate. Oxamate + H2O <=> Oxalate + Ammonia (R11617, EC 3.5.1.126). Catalysed by oxamate amidohydrolase: HPT29_022155.
* H. pylori KDO2-lipid IVA <=> Stearoyl-KDO2-lipid IVA. Octadecanoyl-[acyl-carrier protein] + H. pylori KDO2-lipid IVA <=> Stearoyl-KDO2-lipid IVA + Acyl-carrier protein (R12193, EC 2.3.1.-). Catalysed by Kdo2-lipid IVA lauroyltransferase/acyltransferase: HPT29_001685.
* Acyl-[acyl-carrier protein] <=> Acyl phosphate. Acyl-[acyl-carrier protein] + Orthophosphate <=> Acyl phosphate + Acyl-carrier protein (R12240, EC 2.3.1.274). Catalysed by phosphate acyltransferase: plsX (HPT29_012635).
* Daidzin <=> Daidzein. Daidzin + H2O <=> Daidzein + beta-D-Glucose (R13051, EC 3.2.1.21). Catalysed by beta-glucosidase: HPT29_002630.
* Acyl-[acyl-carrier protein] + Malonyl-[acyl-carrier protein] <=> 3-Oxoacyl-[acyl-carrier protein] + CO2 + Acyl-carrier protein (R02768, EC 2.3.1.179, 2.3.1.41). Catalysed by 3-oxoacyl-[acyl-carrier-protein] synthase I: fabB; 3-oxoacyl-[acyl-carrier-protein] synthase II: HPT29_001665, HPT29_001670, fabF.

Other genes on the map:
* ccoN (HPT29_013385): cytochrome-c oxidase, cbb3-type subunit I [K00404; EC 7.1.1.9]
* ccoO (HPT29_013390): cytochrome c oxidase cbb3-type subunit II [K00405]
* ccoP (HPT29_013400): cytochrome-c oxidase, cbb3-type subunit III [K00406]
* petA (HPT29_006430): ubiquinol-cytochrome c reductase iron-sulfur subunit [K00411; EC 7.1.1.8]
* HPT29_006440: cytochrome c1 [K00413]
* atpA (HPT29_002405): F0F1 ATP synthase subunit alpha [K02111; EC 7.1.2.2, 7.2.2.1]
* atpD (HPT29_002415): F0F1 ATP synthase subunit beta [K02112; EC 7.1.2.2, 7.2.2.1]
* ctaD (HPT29_007940): cytochrome c oxidase subunit I [K02274; EC 7.1.1.9]
* ctaD (HPT29_019315): cytochrome c oxidase subunit I [K02274; EC 7.1.1.9]
* ctaD (HPT29_023380): cytochrome c oxidase subunit I [K02274; EC 7.1.1.9]
* ctaD (HPT29_025755): cytochrome c oxidase subunit I [K02274; EC 7.1.1.9]
* coxB (HPT29_007820): cytochrome c oxidase subunit II [K02275; EC 7.1.1.9]
* coxB (HPT29_007945): cytochrome c oxidase subunit II [K02275; EC 7.1.1.9]
* coxB (HPT29_019310): cytochrome c oxidase subunit II [K02275; EC 7.1.1.9]
* coxB (HPT29_023385): cytochrome c oxidase subunit II [K02275; EC 7.1.1.9]
* HPT29_007930: heme-copper oxidase subunit III family protein [K02276; EC 7.1.1.9]
* HPT29_007935: cytochrome c oxidase subunit 3 [K02276; EC 7.1.1.9]
* HPT29_019335: cytochrome c oxidase subunit 3 [K02276; EC 7.1.1.9]
* HPT29_007925: cytochrome C oxidase subunit IV family protein [K02277; EC 7.1.1.9]
* cyoC (HPT29_020755): cytochrome o ubiquinol oxidase subunit III [K02299]
* cyoD (HPT29_020750): cytochrome o ubiquinol oxidase subunit IV [K02300]
* HPT29_020935: RbsD/FucU family protein [K02431; EC 5.1.3.29]
* HPT29_007390: penicillin-binding protein 2 [K03587; EC 3.4.16.4]
* mtgA (HPT29_003195): monofunctional biosynthetic peptidoglycan transglycosylase [K03814; EC 2.4.99.28]
* HPT29_013210: aromatic ring-hydroxylating dioxygenase subunit alpha [K03862; EC 1.14.13.82]
* HPT29_010505: NAD(P)/FAD-dependent oxidoreductase [K03885; EC 1.6.5.9]
* HPT29_023490: NAD(P)/FAD-dependent oxidoreductase [K03885; EC 1.6.5.9]
* HPT29_028035: FAD-dependent oxidoreductase [K03885; EC 1.6.5.9]
* HPT29_028280: NAD(P)/FAD-dependent oxidoreductase [K03885; EC 1.6.5.9]
* HPT29_000470: penicillin-binding protein 1A [K05366; EC 2.4.99.28, 3.4.16.4]
* HPT29_009790: PBP1A family penicillin-binding protein [K05366; EC 2.4.99.28, 3.4.16.4]
* HPT29_014655: penicillin-binding protein 1A [K05366; EC 2.4.99.28, 3.4.16.4]
* HPT29_017340: PBP1A family penicillin-binding protein [K05366; EC 2.4.99.28, 3.4.16.4]
* HPT29_013130: D-alanyl-D-alanine carboxypeptidase [K07258; EC 3.4.16.4]
* HPT29_005665: cytochrome c family protein [K08738]
* HPT29_020205: cytochrome c family protein [K08738]
* crtI (HPT29_002680): phytoene desaturase family protein [K10210; EC 1.14.99.44]
* HPT29_007825: cbb3-type cytochrome c oxidase subunit I [K15408; EC 7.1.1.9]
* HPT29_016410: alpha-glucosidase [K15922; EC 3.2.1.199]
* HPT29_011880: AGE family epimerase/isomerase [K18479; EC 5.3.1.31]

Name of this pathway: Metabolic pathways - Microvirga terrae
KEGG pathway mtez01100

Modules complete in this genome:
* Valine/isoleucine biosynthesis, pyruvate => valine / 2-oxobutanoate => isoleucine (M00019)
* Serine biosynthesis, glycerate-3P => serine (M00020)
* Cysteine biosynthesis, serine => cysteine (M00021)
* Shikimate pathway, phosphoenolpyruvate + erythrose-4P => chorismate (M00022)
* Tryptophan biosynthesis, chorismate => tryptophan (M00023)
* Histidine biosynthesis, PRPP => histidine (M00026)
* Ornithine biosynthesis, glutamate => ornithine (M00028)
* Methionine degradation (M00035)
* De novo purine biosynthesis, PRPP + glutamine => IMP (M00048)
* Adenine ribonucleotide biosynthesis, IMP => ADP,ATP (M00049)
* Guanine ribonucleotide biosynthesis, IMP => GDP,GTP (M00050)
* Pyrimidine ribonucleotide biosynthesis, UMP => UDP/UTP,CDP/CTP (M00052)
* Cytochrome c oxidase, cbb3-type (M00156)
* Polyamine biosynthesis, arginine => ornithine => putrescine (M00134)
* beta-Oxidation, acyl-CoA synthesis (M00086)
* Glucuronate degradation, glucuronate => pyruvate + glyceraldehyde-3P (M00061)
* Cysteine biosynthesis, homocysteine + serine => cysteine (M00338)
* Tyrosine degradation, tyrosine => homogentisate (M00044)
* Histidine degradation, histidine => N-formiminoglutamate => glutamate (M00045)
* NADH:quinone oxidoreductase, prokaryotes (M00144)
* Succinate dehydrogenase, prokaryotes (M00149)
* Citrate cycle, first carbon oxidation, oxaloacetate => 2-oxoglutarate (M00010)
* Citrate cycle, second carbon oxidation, 2-oxoglutarate => oxaloacetate (M00011)
* Glyoxylate cycle (M00012)
* Glycolysis, core module involving three-carbon compounds (M00002)
* Gluconeogenesis, oxaloacetate => fructose-6P (M00003)
* PRPP biosynthesis, ribose-5P => PRPP (M00005)
* Glutathione biosynthesis, glutamate => glutathione (M00118)
* Pentose phosphate pathway, non-oxidative phase, fructose-6P => ribose-5P (M00007)
* Citrate cycle (TCA cycle, Krebs cycle) (M00009)
* Proline biosynthesis, glutamate => proline (M00015)
* Lysine biosynthesis, succinyl-DAP pathway, aspartate => lysine (M00016)
* Methionine biosynthesis, aspartate => homoserine => methionine (M00017)
* Threonine biosynthesis, aspartate => homoserine => threonine (M00018)
* Coenzyme A biosynthesis, pantothenate => CoA (M00120)
* Lycopene biosynthesis, geranylgeranyl-PP => lycopene (M00097)
* Propanoyl-CoA metabolism, propanoyl-CoA => succinyl-CoA (M00741)
* Cytochrome bc1 complex respiratory unit (M00151)
* Cytochrome c oxidase, prokaryotes (M00155)
* UDP-Glc biosynthesis, Glc => UDP-Glc (M00549)
* Galactonate degradation, De Ley-Doudoroff pathway, galactonate => glycerate-3P (M00552)
* Glycine cleavage system (M00621)
* Cytochrome o ubiquinol oxidase (M00417)
* Assimilatory nitrate reduction, nitrate => ammonia (M00531)
* Trehalose biosynthesis, D-glucose-1P => trehalose (M00565)
* Isoleucine biosynthesis, threonine => 2-oxobutanoate => isoleucine (M00570)
* F-type ATPase, prokaryotes and chloroplasts (M00157)
* Phosphate acetyltransferase-acetate kinase pathway, acetyl-CoA => acetate (M00579)
* Leucine biosynthesis, 2-oxoisovalerate => 2-oxoisocaproate (M00432)
* Fatty acid biosynthesis, initiation (M00082)
* Fatty acid biosynthesis, elongation (M00083)
* CAM (Crassulacean acid metabolism), dark (M00168)
* Pyruvate oxidation, pyruvate => acetyl-CoA (M00307)
* Phosphatidylcholine (PC) biosynthesis, PE => PC (M00091)
* Phosphatidylethanolamine (PE) biosynthesis, PA => PS => PE (M00093)
* CAM (Crassulacean acid metabolism), light (M00169)
* Arginine biosynthesis, ornithine => arginine (M00844)
* dTDP-L-Rha biosynthesis, Glc-1P => dTDP-L-Rha (M00793)
* Glycogen biosynthesis, glucose-1P => glycogen/starch (M00854)
* Lipoic acid biosynthesis, plants and bacteria, octanoyl-ACP => dihydrolipoyl-E2/H (M00881)
* Molybdenum cofactor biosynthesis, GTP => molybdenum cofactor (M00880)
* Proline degradation, proline => glutamate (M00970)
* Guanine ribonucleotide degradation, GMP => Urate (M00959)
* UDP-GlcNAc biosynthesis, prokaryotes, Fru-6P => UDP-GlcNAc (M00909)
* Adenine ribonucleotide degradation, AMP => Urate (M00958)
* UDP-MurNAc biosynthesis, Fru-6P => UDP-MurNAc (M00995)
* UDP-Xyl/L-Ara biosynthesis, UDP-Glc => UDP-Xyl => UDP-L-Ala (M00997)
* UDP-GlcA/GalA biosynthesis, UDP-Glc => UDP-GlcA => UDP-GalA (M00999)
* UDP-Galf biosynthesis, UDP-Glc => UDP-Galf (M01004)
* GDP-Man biosynthesis, Fru-6P => GDP-Man (M01000)

Related pathways:
* Glycolysis / Gluconeogenesis; Citrate cycle (TCA cycle); Pentose phosphate pathway; Pentose and glucuronate interconversions; Fructose and mannose metabolism; Galactose metabolism; Ascorbate and aldarate metabolism; Fatty acid biosynthesis; Fatty acid degradation; Mycolic acid biosynthesis; Ubiquinone and other terpenoid-quinone biosynthesis; Oxidative phosphorylation; Arginine biosynthesis; Purine metabolism; Pyrimidine metabolism; Alanine, aspartate and glutamate metabolism; Glycine, serine and threonine metabolism; Monobactam biosynthesis; Cysteine and methionine metabolism; Valine, leucine and isoleucine degradation; Valine, leucine and isoleucine biosynthesis; Lysine biosynthesis; Lysine degradation; Arginine and proline metabolism; Carbapenem biosynthesis; Histidine metabolism; Tyrosine metabolism; Phenylalanine metabolism; Chlorocyclohexane and chlorobenzene degradation; Benzoate degradation; Fluorobenzoate degradation; Tryptophan metabolism; Phenylalanine, tyrosine and tryptophan biosynthesis; Novobiocin biosynthesis; Phenazine biosynthesis; beta-Alanine metabolism; Taurine and hypotaurine metabolism; Selenocompound metabolism; Cyanoamino acid metabolism; D-Amino acid metabolism; Glutathione metabolism; Starch and sucrose metabolism; Amino sugar and nucleotide sugar metabolism; Streptomycin biosynthesis; Polyketide sugar unit biosynthesis; Acarbose and validamycin biosynthesis; Lipopolysaccharide biosynthesis; O-Antigen nucleotide sugar biosynthesis; Exopolysaccharide biosynthesis; Peptidoglycan biosynthesis; Teichoic acid biosynthesis; Glycerolipid metabolism; Inositol phosphate metabolism; Glycerophospholipid metabolism; Pyruvate metabolism; Xylene degradation; Toluene degradation; Polycyclic aromatic hydrocarbon degradation; Chloroalkane and chloroalkene degradation; Naphthalene degradation; Aminobenzoate degradation; Glyoxylate and dicarboxylate metabolism; Nitrotoluene degradation; Propanoate metabolism; Styrene degradation; Butanoate metabolism; C5-Branched dibasic acid metabolism; One carbon pool by folate; Methane metabolism; Carbon fixation by Calvin cycle; Other carbon fixation pathways; Thiamine metabolism; Riboflavin metabolism; Vitamin B6 metabolism; Nicotinate and nicotinamide metabolism; Pantothenate and CoA biosynthesis; Biotin metabolism; Lipoic acid metabolism; Folate biosynthesis; Porphyrin metabolism; Terpenoid backbone biosynthesis; Carotenoid biosynthesis; Pinene, camphor and geraniol degradation; Nitrogen metabolism; Sulfur metabolism; Caprolactam degradation; Degradation of flavonoids; Biosynthesis of various plant secondary metabolites; Biosynthesis of unsaturated fatty acids
